Arginine and proline metabolism in Escherichia coli BCE001 MS16
Subsystem of AGORA2 Escherichia coli BCE001 MS16, a genome-scale metabolic model of Escherichia coli BCE001 MS16, version 2.01. It holds 44 reactions and 66 genes.

1. 1-Pyrroline-4-hydroxy-2-carboxylate aminohydrolase (decyclizing), EC 3.5.4.22
   1-Pyrroline-4-hydroxy-2-carboxylate + H2O + H+ ⇌ 2,5-Dioxopentanoate + Ammonium  (cytosol)
   Genes: ECBCE001MS16_RS01355
   MetaNetX MNXR93752

2. 5-deoxyadenosine nuclosidase
   5-Deoxyadenosine + H2O → 5-deoxyribose + Adenine  (cytosol)

3. Trans-aconitate methyltransferase, EC 2.1.1.144
   trans-Aconitate + S-Adenosyl-L-methionine → E-3-carboxy-2-pentenedioate 6-methyl ester + S-Adenosyl-L-homocysteine  (cytosol)
   Genes: WP_001286555.1 or ECBCE001MS16_RS08190
   MetaNetX MNXR441

4. S-Adenosyl-L-methionine:[myelin-basic-protein]-arginine N-omega methyltransferase
   S-Adenosyl-L-methionine + [Myeline basic protein] L-arginine ⇌ S-Adenosyl-L-homocysteine + H+ + [Myeline basic protein] N(omega)-methyl-L-arginine  (cytosol)
   Genes: WP_000096010.1

5. acetylornithine transaminase, EC 2.6.1.11
   N(2)-acetyl-L-ornithine + 2-Oxoglutarate ⇌ 2-acetamido-5-oxopentanoate + L-glutamate  (cytosol)
   Genes: 1116037.3.4334_7.peg
   MetaNetX MNXR30610

6. glutamate 5-kinase, EC 2.7.2.11
   ATP + L-glutamate → ADP + L-Glutamate 5-phosphate  (cytosol)
   Genes: 1116037.3.448.peg
   MetaNetX MNXR32778

7. Glutamate-5-semialdehyde dehydrogenase, reversible, EC 1.2.1.41
   L-Glutamate 5-phosphate + H+ + NADPH ⇌ L-Glutamate 5-semialdehyde + NADP+ + phosphate  (cytosol)
   Genes: 1116037.3.447.peg
   MetaNetX MNXR2454

8. ornithine transacetylase, EC 2.3.1.35
   N(2)-acetyl-L-ornithine + L-glutamate ⇌ N-acetyl-L-glutamate(2-) + Ornithine  (cytosol)
   Genes: 1116037.3.4333.peg
   MetaNetX MNXR32051

9. acetylglutamate kinase, EC 2.7.2.8
   N-acetyl-L-glutamate(2-) + ATP → N-acetyl-L-gamma-glutamyl phosphate(3-) + ADP  (cytosol)
   Genes: (ECBCE001MS16_RS22175 or WP_001295507.1) or (WP_001295507.1 or ECBCE001MS16_RS22175)
   MetaNetX MNXR382

10. L-Arginine:glycine amidinotransferase
   4-Aminobutanoate + L-arginine ⇌ 4-Guanidinobutanoate + Ornithine  (cytosol)
   Genes: ECBCE001MS16_RS24255 or ECBCE001MS16_RS13070 or ECBCE001MS16_RS04125 or ECBCE001MS16_RS22115 or WP_000130189.1

11. 4-Guanidinobutanoate amidinohydrolase
   4-Guanidinobutanoate + H2O ⇌ 4-Aminobutanoate + Urea  (cytosol)
   Genes: ECBCE001MS16_RS00975 or WP_001299008.1

12. Adenosylmethionine Decarboxylase, EC 4.1.1.50
   S-Adenosyl-L-methionine + H+ → S-Adenosylmethioninamine + CO2  (cytosol)
   Genes: ECBCE001MS16_RS24820
   Rhea 15984; KEGG R00178; MetaNetX MNXR95455

13. allophanate hydrolase, EC 3.5.1.54
   Allophanate + H2O + 3 H+ → 2 CO2 + 2 Ammonium  (cytosol)
   Genes: ECBCE001MS16_RS03170 and ECBCE001MS16_RS03175
   MetaNetX MNXR81667

14. amidase, EC 3.5.1.4
   4-Guanidinobutanamide + H2O → 4-Guanidinobutanoate + Ammonium  (cytosol)
   Genes: ECBCE001MS16_RS02390
   MetaNetX MNXR81677

15. amidase, EC 3.5.1.4
   H2O + 2-Phenylacetamide → Ammonium + phenylacetate  (cytosol)
   Genes: ECBCE001MS16_RS02390
   MetaNetX MNXR81678

16. amidase, EC 3.5.1.4
   Acetamide + H2O → Acetate + Ammonium  (cytosol)
   Genes: ECBCE001MS16_RS02390
   MetaNetX MNXR81680

17. amidase, EC 3.5.1.4
   Acrylamide + H2O → acrylate + Ammonium  (cytosol)
   Genes: ECBCE001MS16_RS02390
   MetaNetX MNXR81681

18. arginine decarboxylase, EC 4.1.1.19
   L-arginine + H+ → agmatinium(2+) + CO2  (cytosol)
   Genes: ECBCE001MS16_RS22795 or ECBCE001MS16_RS15555 or (WP_001295380.1 or WP_000978647.1)
   MetaNetX MNXR778

19. agmatinase, EC 3.5.3.11
   agmatinium(2+) + H2O → Putrescine + Urea  (cytosol)
   Genes: WP_000105566.1 or ECBCE001MS16_RS15545
   MetaNetX MNXR558

20. Spermidine:putrescine 4-aminobutyltransferase
   Putrescine + Spermidine ⇌ trimethylenediaminium + Homospermidine  (cytosol)
   Genes: WP_001352864.1 or ECBCE001MS16_RS22070

21. Putrescine:putrescine 4-aminobutyltransferase (ammonia-forming)
   2 Putrescine ⇌ Homospermidine + Ammonium  (cytosol)
   Genes: WP_001352864.1 or ECBCE001MS16_RS22070

22. Putrescine Transaminase, EC 2.6.1.29
   2-Oxoglutarate + Putrescine → 4-Aminobutanal + L-glutamate  (cytosol)
   Genes: WP_001297164.1 or ECBCE001MS16_RS16335
   MetaNetX MNXR32288

23. Arginine racemase
   L-arginine ⇌ D-arginine  (cytosol)
   Genes: ECBCE001MS16_RS21515 or ECBCE001MS16_RS12290

24. Arginine succinyltransferase, EC 2.3.1.109
   L-arginine + Succinyl-CoA → CoA + H+ + N2-Succinyl-L-arginine  (cytosol)
   Genes: WP_000989414.1 or ECBCE001MS16_RS09235
   MetaNetX MNXR879

25. Succinylarginine dihydrolase, EC 2.6.1.69
   2 H2O + 2 H+ + N2-Succinyl-L-arginine → CO2 + 2 Ammonium + N2-Succinyl-L-ornithine  (cytosol)
   Genes: WP_000995007.1 or ECBCE001MS16_RS09225
   MetaNetX MNXR84149

26. Succinylornithine transaminase, EC 2.6.1.81
   2-Oxoglutarate + N2-Succinyl-L-ornithine → L-glutamate + N2-Succinyl-L-glutamate 5-semialdehyde  (cytosol)
   Genes: ECBCE001MS16_RS09240
   MetaNetX MNXR32423

27. Succinylglutamic semialdehyde dehydrogenase, EC 1.2.1.71
   H2O + NAD+ + N2-Succinyl-L-glutamate 5-semialdehyde → 2 H+ + NADH + N2-Succinyl-L-glutamate  (cytosol)
   Genes: ECBCE001MS16_RS09230
   MetaNetX MNXR4831

28. Succinylglutamate desuccinylase, EC 3.5.1.96
   H2O + N2-Succinyl-L-glutamate → L-glutamate + Succinate  (cytosol)
   Genes: (WP_000368501.1 or ECBCE001MS16_RS09220) or (WP_000368501.1 or ECBCE001MS16_RS09220)
   MetaNetX MNXR32394

29. Carbamate kinase
   ATP + CO2 + Ammonium → ADP + Carbamoyl phosphate + 2 H+  (cytosol)
   Genes: WP_000855388.1 or ECBCE001MS16_RS01900 or ECBCE001MS16_RS00885 or WP_000661649.1

30. N-acetylornithine carbamoyltransferase, EC 2.1.3.9
   N(2)-acetyl-L-ornithine + Carbamoyl phosphate → N-Acetyl-L-citrulline + phosphate  (cytosol)
   Genes: WP_000098614.1 or ECBCE001MS16_RS15500 or ECBCE001MS16_RS13075 or WP_000087280.1
   MetaNetX MNXR8742

31. Creatinine iminohydrolase
   creatinine + H2O + H+ ⇌ N-Methylhydantoin + Ammonium  (cytosol)
   Genes: WP_001176295.1 or ECBCE001MS16_RS06685

32. L-Erythro-4-Hydroxyglutamate:2-Oxoglutarate Aminotransferase, EC 2.6.1.1
   2-Oxoglutarate + erythro-4-hydroxy-L-glutamate(1-) → 4-hydroxy-2-oxoglutarate(2-) + L-glutamate  (cytosol)
   Genes: ECBCE001MS16_RS04650 or WP_000462687.1
   MetaNetX MNXR33771

33. 2-dehydro-3-deoxy-phosphogluconate aldolase, EC 4.1.2.14
   4-hydroxy-2-oxoglutarate(2-) ⇌ glyoxylate + Pyruvate  (cytosol)
   Genes: ((ECBCE001MS16_RS09800 or ECBCE001MS16_RS15510) and ECBCE001MS16_RS09800) or (ECBCE001MS16_RS15510 or ECBCE001MS16_RS09800)
   MetaNetX MNXR1487

34. gamma-glutamyl-gamma aminobutyric acid dehydrogenase, EC 1.2.1.-
   gamma-glutamyl-gamma-butyraldehyde + H2O + NADP+ ⇌ gamma-glutamyl-gamma aminobutyric acid + 2 H+ + NADPH  (cytosol)
   Genes: ECBCE001MS16_RS06820 or (WP_000799956.1 or WP_001289162.1 or ECBCE001MS16_RS19145)
   MetaNetX MNXR2598

35. Gamma-glutamyl-gamma aminobutyric acid dehydrogenase, NAD, EC 1.2.1.-
   gamma-glutamyl-gamma-butyraldehyde + H2O + NAD+ ⇌ gamma-glutamyl-gamma aminobutyric acid + 2 H+ + NADH  (cytosol)
   Genes: ECBCE001MS16_RS06820 or (WP_000799956.1 or ECBCE001MS16_RS19145 or WP_001289162.1)
   MetaNetX MNXR85589

36. methylthioadenosine nucleosidase, EC 3.2.2.16
   5-Methylthioadenosine + H2O → 5-Methylthio-D-ribose + Adenine  (cytosol)
   Genes: ECBCE001MS16_RS00210 and ECBCE001MS16_RS00210
   MetaNetX MNXR3638

37. L-ProlineNADP+ 5-oxidoreductase, EC 1.5.1.2
   NADP+ + L-proline ⇌ 1-Pyrroline-5-carboxylate + 2 H+ + NADPH  (cytosol)
   Genes: WP_001295331.1 or ECBCE001MS16_RS01210
   MetaNetX MNXR7299

38. L-ProlineNAD+ 5-Oxidoreductase, EC 1.5.1.2, 1.5.99.8
   NAD+ + L-proline → 1-Pyrroline-5-carboxylate + 2 H+ + NADH  (cytosol)
   Genes: ECBCE001MS16_RS01210 or WP_001295331.1
   Rhea 14108; KEGG R01248; MetaNetX MNXR102303

39. Proline Dehydrogenase, EC 1.5.-.-, 1.5.99.8
   FAD + L-proline → 1-Pyrroline-5-carboxylate + FADH2 + H+  (cytosol)
   Genes: ECBCE001MS16_RS05105
   KEGG R10507; MetaNetX MNXR103187

40. Proline dehydrogenase (trans-4-Hydroxy-L-proline), EC 1.5.99.8
   trans-4-hydroxy-L-proline + FAD ⇌ L-1-Pyrroline-3-hydroxy-5-carboxylate + FADH2 + H+  (cytosol)
   Genes: ECBCE001MS16_RS05105
   MetaNetX MNXR85051

41. Glutathionylspermidine amidase, EC 3.5.1.78
   Glutathionylspermidine + H2O → Reduced glutathione + Spermidine  (cytosol)
   Genes: ECBCE001MS16_RS15905
   MetaNetX MNXR2822

42. Glutathionylspermidine synthetase, EC 6.3.1.8
   ATP + Reduced glutathione + Spermidine → ADP + Glutathionylspermidine + H+ + phosphate  (cytosol)
   Genes: ECBCE001MS16_RS15905
   MetaNetX MNXR2823

43. Spermidine acetyltransferase, EC 2.3.1.57
   Acetyl-CoA + Spermidine → N(1)-acetylspermidinium(2+) + CoA + H+  (cytosol)
   Genes: ECBCE001MS16_RS08380 or WP_001138581.1
   MetaNetX MNXR104491

44. Spermidine acetyltransferase (N8), EC 2.3.1.57, 2.6.1.29
   Acetyl-CoA + Spermidine → CoA + H+ + N(8)-acetylspermidinium(2+)  (cytosol)
   Genes: ECBCE001MS16_RS08380 or WP_001138581.1
   MetaNetX MNXR104492

Genes: ECBCE001MS16_RS01355, ECBCE001MS16_RS00975, WP_001299008.1, ECBCE001MS16_RS22175, WP_001295507.1, WP_000098614.1, ECBCE001MS16_RS15500, ECBCE001MS16_RS13075, WP_000087280.1, WP_001286555.1, ECBCE001MS16_RS08190, 1116037.3.4334_7.peg, ECBCE001MS16_RS24820, WP_000105566.1, ECBCE001MS16_RS15545, ECBCE001MS16_RS03170, ECBCE001MS16_RS03175, ECBCE001MS16_RS02390, ECBCE001MS16_RS24255, ECBCE001MS16_RS13070, ECBCE001MS16_RS04125, ECBCE001MS16_RS22115, WP_000130189.1, ECBCE001MS16_RS22795, ECBCE001MS16_RS15555, WP_001295380.1, WP_000978647.1, ECBCE001MS16_RS21515, ECBCE001MS16_RS12290, WP_000989414.1, ECBCE001MS16_RS09235, WP_000855388.1, ECBCE001MS16_RS01900, ECBCE001MS16_RS00885, WP_000661649.1, WP_001176295.1, ECBCE001MS16_RS06685, ECBCE001MS16_RS09800, ECBCE001MS16_RS15510, ECBCE001MS16_RS04650, WP_000462687.1, 1116037.3.447.peg, ECBCE001MS16_RS06820, WP_000799956.1, WP_001289162.1, ECBCE001MS16_RS19145, 1116037.3.448.peg, ECBCE001MS16_RS15905, WP_000096010.1, ECBCE001MS16_RS00210, 1116037.3.4333.peg, WP_001295331.1, ECBCE001MS16_RS01210, ECBCE001MS16_RS05105, WP_001352864.1, ECBCE001MS16_RS22070, WP_001297164.1, ECBCE001MS16_RS16335, WP_000995007.1, ECBCE001MS16_RS09225, WP_000368501.1, ECBCE001MS16_RS09220, ECBCE001MS16_RS09230, ECBCE001MS16_RS09240, ECBCE001MS16_RS08380, WP_001138581.1